Bile acid metabolism in Lactobacillus plantarum JDM1
Subsystem of AGORA 1.03 Lactobacillus plantarum JDM1, a genome-scale metabolic model of Lactobacillus plantarum JDM1. It holds 4 reactions and 1 gene.

reaction | equation | compartment | EC | gene rule | PMID
GCDCHOLBHSe: Glycochenodeoxycholate hydrolysis by bile salt hydrolase (EC 3.5.1.24) | glycochenodeoxycholate + H2O -> chenodeoxycholate + Glycine + H+ | extracellular space | - | 644042.3.peg.2850 | -
GCHOLBHSe: Glycocholate hydrolysis by bile salt hydrolase (EC 3.5.1.24) | glycocholate + H2O -> Cholate + Glycine + H+ | extracellular space | - | 644042.3.peg.2850 | -
TCDCHOLBHSe: Taurochenodeoxycholate hydrolysis by bile salt hydrolase (EC 3.5.1.24, EC 3.5.1.74) | H2O + taurochenodeoxycholate -> chenodeoxycholate + H+ + Taurine | extracellular space | - | 644042.3.peg.2850 | -
TCHOLBHSe: Taurocholate hydrolysis by bile salt hydrolase (EC 3.5.1.24) | H2O + taurocholate -> Cholate + H+ + Taurine | extracellular space | - | 644042.3.peg.2850 | -